pyruvate fermentation to butanol I in an organism or community that the file does not name
Subsystem of filtered-Reactions.tbl (DriesClose/Validation-PaRMMoSaHN), a genome-scale metabolic model of an organism or community that the file does not name. It holds 8 reactions and 7 genes.

1. Acetyl-CoA:acetyl-CoA C-acetyltransferase, EC 2.3.1.16, 2.3.1.9
   2 Acetyl-CoA ⇌ CoA + Acetoacetyl-CoA  (cytosol)
   Genes: MAHDIM_08525 or MAHDIM_10125

2. Ethanol:NADP+ oxidoreductase, EC 1.1.1.2
   NADP + Ethanol ⇌ H+ + NADPH + Acetaldehyde  (cytosol)
   Genes: MAHDIM_12250

3. Glycerol:NADP+ oxidoreductase, EC 1.1.1.21, 1.1.1.139
   NADP + Glycerol ⇌ H+ + NADPH + D-Glyceraldehyde  (cytosol)
   Genes: MAHDIM_01965 or MAHDIM_02315 or MAHDIM_07010 or MAHDIM_10890 or MAHDIM_12250

4. butanal:NAD+ oxidoreductase (CoA-acylating), EC 1.2.1.57
   NAD + CoA + Butanal ⇌ H+ + NADH + Butyryl-CoA  (cytosol)
   Genes: MAHDIM_12250

5. butanal:NADP+ oxidoreductase (CoA-acylating), EC 1.2.1.57
   NADP + CoA + Butanal ⇌ H+ + NADPH + Butyryl-CoA  (cytosol)
   Genes: MAHDIM_12250

6. butanoyl-CoA:acetyl-CoA C-butanoyltransferase, EC 2.3.1.9, 2.3.1.16
   Acetyl-CoA + Butyryl-CoA ⇌ CoA + 3-Oxohexanoyl-CoA  (cytosol)
   Genes: MAHDIM_08525 or MAHDIM_10125

7. indole-3-ethanol:NADP+ oxidoreductase, EC 1.1.1.2
   NADP + Tryptophol ⇌ H+ + NADPH + Indoleacetaldehyde  (cytosol)
   Genes: MAHDIM_12250

8. 6-Hydroxyhexanoate:NADP+ oxidoreductase, EC 1.1.1.2
   NADP + 6-Hydroxyhexanoate ⇌ H+ + NADPH + 6-Oxohexanoate  (cytosol)
   Genes: MAHDIM_12250

Genes: MAHDIM_08525, MAHDIM_10125, MAHDIM_12250, MAHDIM_01965, MAHDIM_02315, MAHDIM_07010, MAHDIM_10890